One subsystem of AGORA2 Enterococcus faecium E1578, a genome-scale metabolic model of Enterococcus faecium E1578, version 2.01: 11 reactions and 12 genes.

1. adenylsuccinate lyase, EC 4.3.2.2
   N6-(1,2-Dicarboxyethyl)-AMP ⇌ AMP + Fumarate  (cytosol)
   Genes: OIC_RS13135

2. adenylosuccinate lyase, EC 4.3.2.2
   (S)-2-[5-Amino-1-(5-phospho-D-ribosyl)imidazole-4-carboxamido]succinate ⇌ 5-Amino-1-(5-Phospho-D-ribosyl)imidazole-4-carboxamide + Fumarate  (cytosol)
   Genes: OIC_RS13135

3. Phosphoribosylaminoimidazolecarboxamide Formyltransferase, EC 2.1.2.3
   10-Formyltetrahydrofolate + 5-Amino-1-(5-Phospho-D-ribosyl)imidazole-4-carboxamide ⇌ 5-Formamido-1-(5-phospho-D-ribosyl)imidazole-4-carboxamide + 5,6,7,8-Tetrahydrofolate  (cytosol)
   Genes: 1138900.3.1519_12.peg

4. IMP Cyclohydrolase, EC 2.1.2.3, 3.5.4.10
   H2O + IMP ⇌ 5-Formamido-1-(5-phospho-D-ribosyl)imidazole-4-carboxamide  (cytosol)
   Genes: 1138900.3.1519_12.peg

5. Glutamine Phosphoribosyldiphosphate Amidotransferase, EC 2.4.2.14
   L-glutamine + H2O + 5-Phospho-alpha-D-ribose 1-diphosphate → L-glutamate + Diphosphate + 5-Phospho-beta-D-ribosylamine  (cytosol)
   Genes: 1138900.3.1522.peg

6. phosphoribosylglycinamide synthetase, EC 6.3.4.13
   ATP + Glycine + 5-Phospho-beta-D-ribosylamine → ADP + N1-(5-Phospho-D-ribosyl)glycinamide + H+ + phosphate  (cytosol)
   Genes: 1138900.3.1518.peg

7. phosphoribosylglycinamide formyltransferase, irreversible, EC 2.1.2.2
   10-Formyltetrahydrofolate + N1-(5-Phospho-D-ribosyl)glycinamide → N2-Formyl-N1-(5-phospho-D-ribosyl)glycinamide + H+ + 5,6,7,8-Tetrahydrofolate  (cytosol)
   Genes: 1138900.3.1520_3.peg

8. Phosphoribosylformylglycinamidine Synthase, EC 6.3.5.3
   ATP + N2-Formyl-N1-(5-phospho-D-ribosyl)glycinamide + L-glutamine + H2O → ADP + 2-(Formamido)-N1-(5-phospho-D-ribosyl)acetamidine + L-glutamate + H+ + phosphate  (cytosol)
   Genes: 1138900.3.1523_5.peg or 1138900.3.1524_6.peg or 1138900.3.1525_7.peg

9. phosphoribosylaminoimidazole synthase, EC 6.3.3.1
   ATP + 2-(Formamido)-N1-(5-phospho-D-ribosyl)acetamidine → ADP + 5-amino-1-(5-phospho-D-ribosyl)imidazole + 2 H+ + phosphate  (cytosol)
   Genes: 1138900.3.1521_8.peg

10. Phosphoribosylaminoimidazole carboxylase, EC 4.1.1.21
   5-amino-1-(5-phospho-D-ribosyl)imidazole + ATP + Bicarbonate → 5-amino-1-(5-phospho-D-ribosyl)imidazole-4-carboxylate + ADP + H+ + phosphate  (cytosol)
   Genes: 1138900.3.1529_9.peg or 1138900.3.1530_22.peg

11. phosphoribosylaminoimidazolesuccinocarboxamide synthase, EC 6.3.2.6
   5-amino-1-(5-phospho-D-ribosyl)imidazole-4-carboxylate + L-aspartate + ATP → (S)-2-[5-Amino-1-(5-phospho-D-ribosyl)imidazole-4-carboxamido]succinate + ADP + H+ + phosphate  (cytosol)
   Genes: 1138900.3.1526_10.peg

Subsystem: Purine synthesis